One subsystem of bsubtilis (hollowjellyfish0405/GEM-Analysis-gapseq-AlphaGEM-Zebrafish), a genome-scale metabolic model of an organism or community that the file does not name: 60 reactions and 8 genes.

reaction | equation | compartment | EC | gene rule | PMID
Succinyl-CoA:acetyl-CoA C-acyltransferase | CoA + 3-Oxoadipyl-CoA -> Acetyl-CoA + Succinyl-CoA | cytosol | 2.3.1.9, 2.3.1.16 | (sp_O32177_O32177 and sp_P45855_P45855) or sp_O07618_O07618 | -
acetyl-CoA:propanoyl-CoA 2-C-acetyltransferase | Acetyl-CoA + Propionyl-CoA <-> CoA + 2-Methylacetoacetyl-CoA | cytosol | 2.3.1.9, 2.3.1.16 | (sp_O32177_O32177 and sp_P45855_P45855) or sp_O07618_O07618 | -
butanoyl-CoA:acetyl-CoA C-butanoyltransferase | Acetyl-CoA + Butyryl-CoA <-> CoA + 3-Oxohexanoyl-CoA | cytosol | 2.3.1.9, 2.3.1.16 | (sp_O32177_O32177 and sp_P45855_P45855) or sp_O07618_O07618 | -
(S)-Hydroxyhexanoyl-CoA:NAD+ oxidoreductase | NAD + (S)-Hydroxyhexanoyl-CoA <-> H+ + NADH + 3-Oxohexanoyl-CoA | cytosol | 1.1.1.35 | sp_O32178_O32178 | -
Octanoyl-CoA:acetyl-CoA C-acyltransferase | Acetyl-CoA + Octanoyl-CoA <-> CoA + 3-Oxodecanoyl-CoA | cytosol | 2.3.1.9, 2.3.1.16 | (sp_O32177_O32177 and sp_P45855_P45855) or sp_O07618_O07618 | -
(S)-Hydroxydecanoyl-CoA:NAD+ oxidoreductase | NAD + (S)-Hydroxydecanoyl-CoA <-> H+ + NADH + 3-Oxodecanoyl-CoA | cytosol | 1.1.1.35 | sp_O32178_O32178 | -
myristoyl-CoA:acetylCoA C-myristoyltransferase | Acetyl-CoA + Myristoyl-CoA <-> CoA + 3-Oxopalmitoyl-CoA | cytosol | 2.3.1.9, 2.3.1.16 | (sp_O32177_O32177 and sp_P45855_P45855) or sp_O07618_O07618 | -
(S)-3-Hydroxyhexadecanoyl-CoA:NAD+ oxidoreductase | NAD + (S)-3-Hydroxyhexadecanoyl-CoA <-> H+ + NADH + 3-Oxopalmitoyl-CoA | cytosol | 1.1.1.35 | sp_O32178_O32178 | -
Decanoyl-CoA:acetyl-CoA C-acyltransferase | Acetyl-CoA + Decanoyl-CoA <-> CoA + 3-Oxododecanoyl-CoA | cytosol | 2.3.1.9, 2.3.1.16 | (sp_O32177_O32177 and sp_P45855_P45855) or sp_O07618_O07618 | -
(S)-3-Hydroxydodecanoyl-CoA:NAD+ oxidoreductase | NAD + (S)-3-Hydroxydodecanoyl-CoA <-> H+ + NADH + 3-Oxododecanoyl-CoA | cytosol | 1.1.1.35 | sp_O32178_O32178 | -
Hexanoyl-CoA:acetyl-CoA C-acyltransferase | Acetyl-CoA + Hexanoyl-CoA <-> CoA + 3-Oxooctanoyl-CoA | cytosol | 2.3.1.9, 2.3.1.16 | (sp_O32177_O32177 and sp_P45855_P45855) or sp_O07618_O07618 | -
(S)-Hydroxyoctanoyl-CoA:NAD+ oxidoreductase | NAD + (S)-Hydroxyoctanoyl-CoA <-> H+ + NADH + 3-Oxooctanoyl-CoA | cytosol | 1.1.1.35 | sp_O32178_O32178 | -
rxn03796 | CoA + Benzoyl acetyl-CoA <-> H+ + Acetyl-CoA + Benzoyl-CoA | cytosol | 2.3.1.9, 2.3.1.16 | (sp_O32177_O32177 and sp_P45855_P45855) or sp_O07618_O07618 | -
Acyl-CoA:acetyl-CoA C-acyltransferase | Acetyl-CoA + Acyl-CoA <-> CoA + 3-Oxoacyl-CoA | cytosol | 2.3.1.9, 2.3.1.16 | (sp_O32177_O32177 and sp_P45855_P45855) or sp_O07618_O07618 | -
(3S)-3-Hydroxyacyl-CoA:NAD+ oxidoreductase | NAD + (S)-3-Hydroxyacyl-CoA <-> H+ + NADH + 3-Oxoacyl-CoA | cytosol | 1.1.1.35 | sp_O32178_O32178 | -
Lauroyl-CoA:acetyl-CoA C-acyltransferase | Acetyl-CoA + Lauroyl-CoA <-> CoA + 3-Oxotetradecanoyl-CoA | cytosol | 2.3.1.9, 2.3.1.16 | (sp_O32177_O32177 and sp_P45855_P45855) or sp_O07618_O07618 | -
(S)-3-Hydroxytetradecanoyl-CoA:NAD+ oxidoreductase | H+ + NADH + 3-Oxotetradecanoyl-CoA -> NAD + (S)-3-Hydroxytetradecanoyl-CoA | cytosol | 1.1.1.35 | sp_O32178_O32178 | -
(S)-3-Hydroxytetradecanoyl-CoA hydro-lyase | (S)-3-Hydroxytetradecanoyl-CoA <-> H2O + (2E)-Tetradecenoyl-CoA | cytosol | 4.2.1.74 | sp_O07533_O07533 or sp_P94549_P94549 or sp_O34893_O34893 | -
rxn07681 | Acetyl-CoA + OPC6-CoA <-> CoA + 3-Oxo-OPC8-CoA | cytosol | 2.3.1.9, 2.3.1.16 | (sp_O32177_O32177 and sp_P45855_P45855) or sp_O07618_O07618 | -
rxn07680 | NAD + 3-Hydroxy-OPC8-CoA <-> H+ + NADH + 3-Oxo-OPC8-CoA | cytosol | 1.1.1.35 | sp_O32178_O32178 | -
rxn07685 | Acetyl-CoA + OPC4-CoA <-> CoA + 3-Oxo-OPC6-CoA | cytosol | 2.3.1.9, 2.3.1.16 | (sp_O32177_O32177 and sp_P45855_P45855) or sp_O07618_O07618 | -
rxn07684 | NAD + 3-Hydroxy-OPC6-CoA <-> H+ + NADH + 3-Oxo-OPC6-CoA | cytosol | 1.1.1.35 | sp_O32178_O32178 | -
rxn07689 | Acetyl-CoA + (+)-7-Isojasmonic acid CoA <-> CoA + 3-Oxo-OPC4-CoA | cytosol | 2.3.1.9, 2.3.1.16 | (sp_O32177_O32177 and sp_P45855_P45855) or sp_O07618_O07618 | -
rxn07688 | NAD + 3-Hydroxy-OPC4-CoA <-> H+ + NADH + 3-Oxo-OPC4-CoA | cytosol | 1.1.1.35 | sp_O32178_O32178 | -
rxn07727 | Acetyl-CoA + (4Z,7Z,10Z,13Z,16Z,19Z)-Docosahexaenoyl-CoA <-> CoA + (6Z,9Z,12Z,15Z,18Z,21Z)-3-Oxotetracosahexa-6,9,12,15,18,21-enoyl-CoA | cytosol | 2.3.1.9, 2.3.1.16 | (sp_O32177_O32177 and sp_P45855_P45855) or sp_O07618_O07618 | -
rxn07743 | Acetyl-CoA + (4Z,7Z,10Z,13Z,16Z)-Docosapentaenoyl-CoA <-> CoA + (6Z,9Z,12Z,15Z,18Z)-3-Oxotetracosapenta-6,9,12,15,18-enoyl-CoA | cytosol | 2.3.1.9, 2.3.1.16 | (sp_O32177_O32177 and sp_P45855_P45855) or sp_O07618_O07618 | -
7-methyl-3-oxo-6-octenoyl-CoA:acetyl-CoA C-acyltransferase | CoA + 7-Methyl-3-oxo-6-octenoyl-CoA <-> Acetyl-CoA + 5-Methylhex-4-enoyl-CoA | cytosol | 2.3.1.9, 2.3.1.16 | (sp_O32177_O32177 and sp_P45855_P45855) or sp_O07618_O07618 | -
3-methylcrotonyl-CoA:acetyl-CoA C-acyltransferase | CoA + 5-Methyl-3-oxo-4-hexenoyl-CoA <-> H+ + Acetyl-CoA + Dimethylacryloyl-CoA | cytosol | 2.3.1.9, 2.3.1.16 | (sp_O32177_O32177 and sp_P45855_P45855) or sp_O07618_O07618 | -
3-Hydroxyisopentyl-CoA hydro-lyase | 3-Hydroxyisovaleryl-CoA <-> H2O + H+ + Dimethylacryloyl-CoA | cytosol | 4.2.1.17 | sp_P94549_P94549 | -
(S)-3-Hydroxybutanoyl-CoA:NAD+ oxidoreductase | NAD + (S)-3-Hydroxybutyryl-CoA <-> H+ + NADH + Acetoacetyl-CoA | cytosol | 1.1.1.35 | sp_O32178_O32178 | -
3-Hydroxypropionyl-CoA hydro-lyase | 3-Hydroxypropanoyl-CoA <-> H2O + Acrylyl-CoA | cytosol | 4.2.1.17 | sp_P94549_P94549 or sp_O34893_O34893 | -
(S)-3-Hydroxydodecanoyl-CoA hydro-lyase | (S)-3-Hydroxydodecanoyl-CoA <-> H2O + (2E)-Dodecenoyl-CoA | cytosol | 4.2.1.74 | sp_O07533_O07533 or sp_P94549_P94549 or sp_O34893_O34893 | -
(2S,3S)-3-Hydroxy-2-methylbutanoyl-CoA hydro-liase | 2-methyl-3-hydroxy-butyryl-CoA <-> H2O + Tiglyl-CoA | cytosol | 4.2.1.17 | sp_P94549_P94549 | -
Enoyl-CoA-hydratase-1 | H2O + H+ + Tiglyl-CoA <-> 3-Hydroxy-2-methyl-butyryl-CoA | cytosol | 4.2.1.17 | sp_P94549_P94549 | -
(S)-3-Hydroxyisobutyryl-CoA hydro-lyase | H2O + Methacrylyl-CoA <-> (S)-3-Hydroxyisobutyryl-CoA | cytosol | 4.2.1.17 | sp_P94549_P94549 | -
(S)-3-Hydroxyhexadecanoyl-CoA hydro-lyase | (S)-3-Hydroxyhexadecanoyl-CoA <-> H2O + (2E)-Hexadecenoyl-CoA | cytosol | 4.2.1.74 | sp_O07533_O07533 or sp_P94549_P94549 or sp_O34893_O34893 | -
(S)-Hydroxydecanoyl-CoA hydro-lyase | (S)-Hydroxydecanoyl-CoA <-> H2O + (2E)-Decenoyl-CoA | cytosol | 4.2.1.74 | sp_O07533_O07533 or sp_P94549_P94549 or sp_O34893_O34893 | -
(S)-Hydroxyoctanoyl-CoA hydro-lyase | (S)-Hydroxyoctanoyl-CoA <-> H2O + (2E)-Octenoyl-CoA | cytosol | 4.2.1.74 | sp_O07533_O07533 or sp_P94549_P94549 or sp_O34893_O34893 | -
(S)-Hydroxyhexanoyl-CoA hydro-lyase | (S)-Hydroxyhexanoyl-CoA <-> H2O + (2E)-Hexenoyl-CoA | cytosol | 4.2.1.74 | sp_O07533_O07533 or sp_P94549_P94549 or sp_O34893_O34893 | -
3alpha,7alpha,24-trihydroxy-5beta-cholestanoyl-CoA:NAD+ oxidoreductase | NAD + 3alpha,7alpha,24-Trihydroxy-5beta-cholestanoyl-CoA <-> H+ + NADH + 3alpha,7alpha-Dihydroxy-5beta-24-oxocholestanoyl-CoA | cytosol | 1.1.1.35 | sp_O32178_O32178 | -
acetyl-CoA C-acyltransferase, putative / 3-ketoacyl-CoA thiolase, putative | CoA + 3alpha,7alpha-Dihydroxy-5beta-24-oxocholestanoyl-CoA -> Propionyl-CoA + Chenodeoxyglycocholoyl-CoA | cytosol | 2.3.1.9, 2.3.1.16 | (sp_O32177_O32177 and sp_P45855_P45855) or sp_O07618_O07618 | -
3alpha,7alpha,12alpha,24-tetrahydroxy-5beta-cholestanoyl-CoA:NAD+ oxidoreductase | NAD + 3alpha,7alpha,12alpha,24-Tetrahydroxy-5beta-cholestanoyl-CoA <-> H+ + NADH + 3alpha,7alpha,12alpha-Trihydroxy-5beta-24-oxocholestanoyl-CoA | cytosol | 1.1.1.35 | sp_O32178_O32178 | -
3alpha,7alpha,12alpha,24-tetrahydroxy-5beta-cholestanoyl-CoA:NAD+ oxidoreductase | NAD + (24R,25R)-3alpha,7alpha,12alpha,24-Tetrahydroxy-5beta-cholestan-26- oyl-CoA <-> H+ + NADH + 3alpha,7alpha,12alpha-Trihydroxy-5beta-24-oxocholestanoyl-CoA | cytosol | 1.1.1.35 | sp_O32178_O32178 | -
(3S)-3-Hydroxyacyl-CoA:NAD+ oxidoreductase | NAD + (Hydroxymethylphenyl)succinyl-CoA <-> H+ + NADH + Benzoylsuccinyl-CoA | cytosol | 1.1.1.35 | sp_O32178_O32178 | -
cis-2-Methyl-5-isopropylhexa-2,5-dienoyl-CoA hydro-lyase | H2O + cis-2-Methyl-5-isopropylhexa-2,5-dienoyl-CoA <-> 3-Hydroxy-2,6-dimethyl-5-methylene-heptanoyl-CoA | cytosol | 4.2.1.17 | sp_P94549_P94549 | -
trans-2-Methyl-5-isopropylhexa-2,5-dienoyl-CoA hydro-lyase | H2O + trans-2-Methyl-5-isopropylhexa-2,5-dienoyl-CoA <-> 3-Hydroxy-2,6-dimethyl-5-methylene-heptanoyl-CoA | cytosol | 4.2.1.17 | sp_P94549_P94549 | -
(S)-3-hydroxyacyl-CoA:NAD+ oxidoreductase | H+ + NADH + 3-Oxoadipyl-CoA -> NAD + (3S)-3-Hydroxyadipyl-CoA | cytosol | 1.1.1.35 | sp_O32178_O32178 or sp_P45856_P45856 | -
(3S)-3-hydroxyacyl-CoA hydro-lyase | H2O + 5-Carboxy-2-pentenoyl-CoA <-> H+ + (3S)-3-Hydroxyadipyl-CoA | cytosol | 4.2.1.17 | sp_P94549_P94549 | -
(3S)-3-Hydroxyacyl-CoA hydro-lyase | (S)-3-Hydroxyacyl-CoA <-> H2O + trans-2-Enoyl-CoA | cytosol | 4.2.1.74 | sp_O07533_O07533 or sp_P94549_P94549 or sp_O34893_O34893 | -
(3R)-3-Hydroxyacyl-CoA hydro-lyase | (R)-3-Hydroxyacyl-CoA <-> H2O + cis-2,3-Dehydroacyl-CoA | cytosol | 4.2.1.17 | sp_P94549_P94549 | -
rxn07679 | 3-Hydroxy-OPC8-CoA <-> H2O + trans-2-Enoyl-OPC8-CoA | cytosol | 4.2.1.74 | sp_O07533_O07533 or sp_P94549_P94549 or sp_O34893_O34893 | -
rxn07683 | 3-Hydroxy-OPC6-CoA <-> H2O + trans-2-Enoyl-OPC6-CoA | cytosol | 4.2.1.74 | sp_O07533_O07533 or sp_P94549_P94549 or sp_O34893_O34893 | -
rxn07687 | 3-Hydroxy-OPC4-CoA <-> H2O + trans-2-Enoyl-OPC4-CoA | cytosol | 4.2.1.74 | sp_O07533_O07533 or sp_P94549_P94549 or sp_O34893_O34893 | -
3-hydroxy-5-methylhex-4-enoyl-CoA hydro-lyase | H2O + (2E)-5-Methylhexa-2,4-dienoyl-CoA <-> 3-Hydroxy-5-methylhex-4-enoyl-CoA | cytosol | 4.2.1.17 | sp_P94549_P94549 | -
3-hydroxy-5-methylhex-4-enoyl-CoA:NAD+ oxidoreductase | NAD + 3-Hydroxy-5-methylhex-4-enoyl-CoA <-> H+ + NADH + 5-Methyl-3-oxo-4-hexenoyl-CoA | cytosol | 1.1.1.35 | sp_O32178_O32178 | -
3-hydroxyacyl-CoA dehydratase (3-hydroxyoctadecanoyl-CoA) | (S)-3-Hydroxyoctadecanoyl-CoA <-> H2O + (2E)-Octadecenoyl-CoA | cytosol | 4.2.1.17 | sp_P94549_P94549 | -
3-hydroxyacyl-CoA dehydrogenase (3-oxooctadecanoyl-CoA) | NAD + (S)-3-Hydroxyoctadecanoyl-CoA -> H+ + NADH + 3-Oxostearoyl-CoA | cytosol | 1.1.1.35 | sp_O32178_O32178 | -
3-ketoacyl-CoA thiolase | CoA + 3-Oxostearoyl-CoA -> H+ + Acetyl-CoA + Palmitoyl-CoA | cytosol | 2.3.1.9, 2.3.1.16 | (sp_O32177_O32177 and sp_P45855_P45855) or sp_O07618_O07618 | -
Enoyl-CoA hydratase | H2O + H+ + Methacrylyl-CoA <-> 3-Hydroxyisobutyryl-CoA | cytosol | 4.2.1.17 | sp_P94549_P94549 | -
3-Hydroxy-2-methylpropanoate:NAD+ oxidoreductase | NAD + (2R)-3-hydroxy-2-methylpropanoate <-> H+ + NADH + (2S)-2-methyl-3-oxopropanoate | cytosol | 1.1.1.35 | sp_O32178_O32178 | -

Subsystem: fatty acid beta-oxidation VI (peroxisome)